Cardiolipin Biosynthesis CL(18:4(6Z,9Z,12Z,15Z)/16:1(9Z)/20:5(5Z,8Z,11Z,14Z,17Z)/20:4(5Z,8Z,11Z,14Z)) (SMP0659950)

Organism: Rattus norvegicus
Category: Metabolite Pathway / Metabolic

Summary:
Cardiolipin (CL) is an important component of the inner mitochondrial membrane where it constitutes about 20% of the total lipid composition. It is essential for the optimal function of numerous enzymes that are involved in mitochondrial energy metabolism (Wikipedia). Cardiolipin biosynthesis occurs mainly in the mitochondria, but there also exists an alternative synthesis route for CDP-diacylglycerol that takes place in the endoplasmic reticulum. This second route may supplement this pathway. All membrane-localized enzymes are coloured dark green in the image. First, dihydroxyacetone phosphate (or glycerone phosphate) from glycolysis is used by the cytosolic enzyme glycerol-3-phosphate dehydrogenase [NAD(+)] to synthesize sn-glycerol 3-phosphate. Second, the mitochondrial outer membrane enzyme glycerol-3-phosphate acyltransferase esterifies an acyl-group to the sn-1 position of sn-glycerol 3-phosphate to form 1-acyl-sn-glycerol 3-phosphate (lysophosphatidic acid or LPA). Third, the enzyme 1-acyl-sn-glycerol-3-phosphate acyltransferase converts LPA into phosphatidic acid (PA or 1,2-diacyl-sn-glycerol 3-phosphate) by esterifying an acyl-group to the sn-2 position of the glycerol backbone. PA is then transferred to the inner mitochondrial membrane to continue cardiolipin synthesis. Fourth, magnesium-dependent phosphatidate cytidylyltransferase catalyzes the conversion of PA into CDP-diacylglycerol. Fifth, CDP-diacylglycerol--glycerol-3-phosphate 3-phosphatidyltransferase synthesizes phosphatidylglycerophosphate (PGP). Sixth, phosphatidylglycerophosphatase and protein-tyrosine phosphatase dephosphorylates PGP to form phosphatidylglycerol (PG). Last, cardiolipin synthase catalyzes the synthesis of cardiolipin by transferring a phosphatidyl group from a second CDP-diacylglycerol to PG. It requires a divalent metal cation cofactor.

References:
PMID 15057822, PMID 22673903, PMID 15489334, PMID 15632090